Histidine metabolism in Neisseria cinerea
Subsystem of 483.52 (emmamglass/PATHGENN), a genome-scale metabolic model of Neisseria cinerea. It holds 3 reactions and 2 genes.
The model file names no subsystems; reactions are grouped by the subsystem or pathway that their identifiers have in BiGG, VMH, KEGG or MetaCyc, so a group may be only a fragment of its pathway.
Identifiers like rsy:RSUY_05230 are KEGG genes, often of other species, which seem to stand in for this genome's matching genes.

1. GLUTAMIDOTRANS-RXN (rxn19830_c), EC 2.4.2.-, 4.1.3.-, 4.3.2.10
   phosphoribulosylformimino-AICAR-phosphate + L-Glutamine -> D-erythro-imidazol-glycerol-phosphate + L-Glutamate + H+ + AICAR  (cytosol)
   Genes: rsy:RSUY_05230

2. Phosphoribosyl-Atp Pyrophosphatase (rxn19898_c), EC 3.6.1.31
   Phosphoribosyl-ATP + H2O -> Phosphoribosyl-AMP + PPi + 2 H+  (cytosol)
   Genes: vff:VITFI_CDS0187

3. 1-(5-phospho-D-ribosyl)-AMP 1,6-hydrolase (rxn30697_c), EC 3.5.4.19
   H2O + Phosphoribosyl-AMP <-> phosphoribosylformiminoaicar-phosphate  (cytosol)
   Genes: vff:VITFI_CDS0187

Genes: rsy:RSUY_05230, vff:VITFI_CDS0187